Cardiolipin Biosynthesis CL(10:0/10:0/22:1(9Z)/26:1(11Z)) (SMP0002890, PW003688)

Organism: Saccharomyces cerevisiae
Category: Metabolic

Description:
The biosynthesis of cardiolipin (CL) begins in the endoplasmic reticulum. Glycerone phosphate interacts with an NADPH resulting in the release of NADP and glycerol 3-phosphate. Glycerol 3-phosphate reacts with glycerol-3-phosphate O-acyltransferase resulting in the release of 1-acyl-sn-glycerol 3-phosphate (lysophosphatidic acid or LysoPA). The resulting compound reacts with an acyl-CoA via lysophosphatidate acyltransferase, resulting in the release of a phosphatidic acid (PA or 1,2-diacyl-sn-glycerol 3-phosphate). Phosphatidic acid is transported to the mitochondrial outer membrane. Once in, it gets transported into the mitochondrial inner membrane. The phosphatidic acid reacts with cytidine triphosphate through a phosphatidate cytidyltransferase resulting in the release of a CDP-diacylglycerol (CDP-DG). The resulting compound reacts with a glycerol 3-phosphate through a CDP-diacylglycerol-glycerol-3-phosphate 3-phosphatidyltransferase resulting in the release of cytidine monophosphate and phosphatidylglycerophosphate (PGP). PGP reacts with phosphatidylglycerophosphatase GEP4 resulting in the release of phosphatidylglycerol (PG). PG reacts with a CDP-DG through a cardiolipin synthase resulting in the release of CL and cytidine monophosphate. Cardiolipin remodelling begins with the removal of an acyl chain to form 1-monolysocardiolipin (1-MLCL) via the lipase Cld1p. This is followed by the enzyme Taz1p transferring an acyl chain from a phospholipid (e.g. phosphatidylcholine) to reform cardiolipin.

Proteins:
Glycerol-3-phosphate O-acyltransferase 2 (GPT2, P36148); Glycerol-3-phosphate O-acyltransferase 1 (SCT1, P32784); acyl-CoA:lyso-phospholipid acyltransferase (ALE1, Q08548); Probable 1-acyl-sn-glycerol-3-phosphate acyltransferase (SLC1, P33333); Lipase 4 (TGL4, P36165); Lysophosphatidic acid:oleoyl-CoA acyltransferase 1 (LOA1, Q06508); Lipase 5 (TGL5, Q12043); CDP-diacylglycerol--glycerol-3-phosphate 3-phosphatidyltransferase (PGS1, P25578); Phosphatidate cytidylyltransferase, mitochondrial (TAM41, P53230); Phosphatidylglycerophosphatase GEP4, mitochondrial (GEP4, P38812); Protein UPS1, mitochondrial (UPS1, Q05776); Mitochondrial distribution and morphology protein 34 (MDM34, P53083); Phosphatidate cytidylyltransferase (CDS1, P38221); Mitochondrial distribution and morphology protein 35 (MDM35, O60200); Maintenance of mitochondrial morphology protein 1 (MMM1, P41800); Mitochondrial distribution and morphology protein 10 (MDM10, P18409); Mitochondrial distribution and morphology protein 12 (MDM12, Q92328); Cardiolipin synthase (CMP-forming) (CRD1, Q07560); lipase Cldp1 (CENPK1137D_3078, N1P9W4); transacylase Taz1p (CENPK1137D_1833, N1NWI7)

Metabolites:
(2E)-Hexadecenoyl-CoA; 1-MLCL(0:0/16:0/16:0/16:0); 1-palmitoylglycerol 3-phosphate; 2-MLCL(16:0/16:0/16:0/0:0); CDP-DG(10:0/10:0); CDP-DG(22:1(9Z)/26:1(11Z)); CL(10:0/10:0/22:1(9Z)/26:1(11Z)); Coenzyme A; Cytidine monophosphate; Cytidine triphosphate; Glycerol 3-phosphate; Glycerone phosphate; Hydrogen Ion; NADP; NADPH; PA(10:0/10:0); PG(10:0/10:0); PGP(10:0/10:0); Palmityl-CoA; Phosphate; Pyrophosphate; Water

Reactions and transport:
1. Hydrogen Ion + Glycerone phosphate + NADPH => NADP + Glycerol 3-phosphate
2. (2E)-Hexadecenoyl-CoA + Glycerol 3-phosphate => Coenzyme A + 1-palmitoylglycerol 3-phosphate; catalyst: Glycerol-3-phosphate O-acyltransferase (GPT2, SCT1)
3. Palmityl-CoA + 1-palmitoylglycerol 3-phosphate => Coenzyme A + PA(10:0/10:0); catalyst: oleoyl-CoA: lysophosphatidate acyltransferase (LOA1, ALE1, TGL4, SLC1, TGL5)
4. Transport: PA(10:0/10:0) [Mitochondrial Outer Membrane] => PA(10:0/10:0) [Inner Membrane]; transporter: Ups1/Mdm35p heterodimer (UPS1, MDM35)
5. Transport: PA(10:0/10:0) [Endoplasmic Reticulum] => PA(10:0/10:0) [Mitochondrial Outer Membrane]; transporter: ERMES COMPLEX (MMM1, MDM12, MDM10, MDM34)
6. Cytidine triphosphate + Hydrogen Ion + PA(10:0/10:0) => CDP-DG(10:0/10:0) + Pyrophosphate; catalyst: Phosphatidate cytidylyltransferase (CDS1, TAM41); EC 2.7.7.41
7. CDP-DG(10:0/10:0) + Glycerol 3-phosphate => Cytidine monophosphate + PGP(10:0/10:0) + Hydrogen Ion; catalyst: CDP-diacylglycerol--glycerol-3-phosphate 3-phosphatidyltransferase (PGS1); EC 2.7.8.5
8. PGP(10:0/10:0) + Water => PG(10:0/10:0) + Phosphate; catalyst: Phosphatidylglycerophosphatase GEP4, mitochondrial (GEP4); EC 3.1.3.27
9. PG(10:0/10:0) + CDP-DG(22:1(9Z)/26:1(11Z)) => Cytidine monophosphate + Hydrogen Ion + CL(10:0/10:0/22:1(9Z)/26:1(11Z)); catalyst: Cardiolipin synthase (CMP-forming) (CRD1); EC 2.7.8.41
10. CL(10:0/10:0/22:1(9Z)/26:1(11Z)) => CL(10:0/10:0/22:1(9Z)/26:1(11Z)) (the change is not specified)
11. CL(10:0/10:0/22:1(9Z)/26:1(11Z)) => 1-MLCL(0:0/16:0/16:0/16:0); catalyst: lipase Cldp1 (CENPK1137D_3078)
12. 1-MLCL(0:0/16:0/16:0/16:0) => 2-MLCL(16:0/16:0/16:0/0:0)
13. 2-MLCL(16:0/16:0/16:0/0:0) => 2-MLCL(16:0/16:0/16:0/0:0) (the change is not specified)
14. 2-MLCL(16:0/16:0/16:0/0:0) => CL(10:0/10:0/22:1(9Z)/26:1(11Z)); catalyst: transacylase Taz1p (CENPK1137D_1833)